SRR9205541.asm1 (Gibbons-Lab/2021_microbiome_course_data): Fatty Acid Degradation
Organism: an organism or community that the file does not name
5 reactions and 6 genes.
The model file names no subsystems; reactions are grouped by the subsystem or pathway that their identifiers have in BiGG, VMH, KEGG or MetaCyc, so a group may be only a fragment of its pathway.

1. Acyl-CoA dehydrogenase (butanoyl-CoA) (ACOAD1), EC 1.3.1.44, 1.3.1.9, 1.3.99.2
   Crotonoyl-CoA + H+ + NADH => Butanoyl-CoA + NAD+  (cytosol)
   Genes: k141_48_49

2. Acyl-CoA dehydrogenase (hexanoyl-CoA) (ACOAD2), EC 1.3.1.44
   H+ + Trans-Hex-2-enoyl-CoA + NADH <=> Hexanoyl-CoA (n-C6:0CoA) + NAD+  (cytosol)
   Genes: k141_48_49

3. Acyl-CoA dehydrogenase (octanoyl-CoA) (ACOAD3), EC 1.3.99.3
   NAD+ + Octanoyl-CoA (n-C8:0CoA) <=> H+ + NADH + Trans-Oct-2-enoyl-CoA  (cytosol)
   Genes: k141_48_49

4. Fatty acid  CoA ligase  tetradecanoate (FACOAL140)
   ATP + CoA + Tetradecanoate (n-C14:0) => AMP + Diphosphate + Tetradecanoyl-CoA (n-C14:0CoA)  (cytosol)
   Genes: k141_11_28 or k141_19_173 or k141_56_32 or k141_60_41 or k141_65_73

5. Acyl-CoA dehydrogenase (tetradecanoyl-CoA) (ACOAD6), EC 1.3.99.3
   NAD+ + Tetradecanoyl-CoA (n-C14:0CoA) <=> H+ + NADH + Trans-Tetradec-2-enoyl-CoA  (cytosol)
   Genes: k141_48_49